Cardiolipin Biosynthesis CL(18:1(9Z)/20:3(11Z,14Z,17Z)/18:0/22:5(7Z,10Z,13Z,16Z,19Z)) (SMP0654196)

Organism: Rattus norvegicus
Category: Metabolite Pathway / Metabolic
Propagated by homology from SMP0

Description:
Cardiolipin (CL) is an important component of the inner mitochondrial membrane where it constitutes about 20% of the total lipid composition. It is essential for the optimal function of numerous enzymes that are involved in mitochondrial energy metabolism (Wikipedia). Cardiolipin biosynthesis occurs mainly in the mitochondria, but there also exists an alternative synthesis route for CDP-diacylglycerol that takes place in the endoplasmic reticulum. This second route may supplement this pathway. All membrane-localized enzymes are coloured dark green in the image. First, dihydroxyacetone phosphate (or glycerone phosphate) from glycolysis is used by the cytosolic enzyme glycerol-3-phosphate dehydrogenase [NAD(+)] to synthesize sn-glycerol 3-phosphate. Second, the mitochondrial outer membrane enzyme glycerol-3-phosphate acyltransferase esterifies an acyl-group to the sn-1 position of sn-glycerol 3-phosphate to form 1-acyl-sn-glycerol 3-phosphate (lysophosphatidic acid or LPA). Third, the enzyme 1-acyl-sn-glycerol-3-phosphate acyltransferase converts LPA into phosphatidic acid (PA or 1,2-diacyl-sn-glycerol 3-phosphate) by esterifying an acyl-group to the sn-2 position of the glycerol backbone. PA is then transferred to the inner mitochondrial membrane to continue cardiolipin synthesis. Fourth, magnesium-dependent phosphatidate cytidylyltransferase catalyzes the conversion of PA into CDP-diacylglycerol. Fifth, CDP-diacylglycerol--glycerol-3-phosphate 3-phosphatidyltransferase synthesizes phosphatidylglycerophosphate (PGP). Sixth, phosphatidylglycerophosphatase and protein-tyrosine phosphatase dephosphorylates PGP to form phosphatidylglycerol (PG). Last, cardiolipin synthase catalyzes the synthesis of cardiolipin by transferring a phosphatidyl group from a second CDP-diacylglycerol to PG. It requires a divalent metal cation cofactor.

References:
PMID 15057822, PMID 22673903, PMID 15489334, PMID 15632090